Histidine metabolism in an organism or community that the file does not name
Subsystem of GCF_039521305.1 (pascalaldo/bigg_models_data), a genome-scale metabolic model of an organism or community that the file does not name. It holds 11 reactions and 13 genes.
The model file names no subsystems; reactions are grouped by the subsystem or pathway that their identifiers have in BiGG, VMH, KEGG or MetaCyc, so a group may be only a fragment of its pathway.

- Allantoate + H2O <=> (-)-Ureidoglycolate + Urea in the cytosol. Allantoate amidinohydrolase  reversible (EC 3.5.3.4), no gene assigned. Rhea 11016, 11017; KEGG R02422; MetaNetX MNXR95767.
- ATP + Alpha-D-Ribose 5-phosphate <=> AMP + H+ + 5-Phospho-alpha-D-ribose 1-diphosphate in the cytosol. Phosphoribosylpyrophosphate synthetase (EC 2.7.6.1), encoded by CLOINNGCF_039521305_20040. MetaNetX MNXR103215.
- ATP + 5-Phospho-alpha-D-ribose 1-diphosphate => Diphosphate + 1-(5-Phosphoribosyl)-ATP in the cytosol. ATP phosphoribosyltransferase (EC 2.4.2.17), encoded by CLOINNGCF_039521305_15885. Rhea 18473, 18474; KEGG R01071; MetaNetX MNXR96132.
- H2O + 1-(5-Phosphoribosyl)-ATP => H+ + Diphosphate + 1-(5-Phosphoribosyl)-AMP in the cytosol. Phosphoribosyl-ATP pyrophosphatase (EC 3.6.1.31), encoded by CLOINNGCF_039521305_15845. Rhea 22828, 22829; KEGG R04035; MetaNetX MNXR103155.
- H2O + 1-(5-Phosphoribosyl)-AMP => 1-(5-Phosphoribosyl)-5-[(5-phosphoribosylamino)methylideneamino]imidazole-4-carboxamide in the cytosol. Phosphoribosyl-AMP cyclohydrolase (EC 3.5.4.19), encoded by CLOINNGCF_039521305_15845 or CLOINNGCF_039521305_15850. Rhea 20049, 20050; KEGG R04037; MetaNetX MNXR103154.
- 1-(5-Phosphoribosyl)-5-[(5-phosphoribosylamino)methylideneamino]imidazole-4-carboxamide <=> 5-[(5-phospho-1-deoxyribulos-1-ylamino)methylideneamino]-1-(5-phosphoribosyl)imidazole-4-carboxamide in the cytosol. 1-(5-phosphoribosyl)-5-[(5-phosphoribosylamino)methylideneamino)imidazole-4-carboxamide isomerase (EC 5.3.1.16), encoded by CLOINNGCF_039521305_15860. Rhea 15469, 15470; KEGG R04640; MetaNetX MNXR103169.
- L-Glutamine + 5-[(5-phospho-1-deoxyribulos-1-ylamino)methylideneamino]-1-(5-phosphoribosyl)imidazole-4-carboxamide => 5-Amino-1-(5-Phospho-D-ribosyl)imidazole-4-carboxamide + D-erythro-1-(Imidazol-4-yl)glycerol 3-phosphate + L-Glutamate + H+ in the cytosol. Imidazole-glycerol-3-phosphate synthase (EC 2.4.2.-, 4.1.3.-), encoded by CLOINNGCF_039521305_15855 or (CLOINNGCF_039521305_15855 and CLOINNGCF_039521305_15865). Rhea 24793, 24794; KEGG R04558; MetaNetX MNXR100811.
- D-erythro-1-(Imidazol-4-yl)glycerol 3-phosphate => H2O + 3-(Imidazol-4-yl)-2-oxopropyl phosphate in the cytosol. Imidazoleglycerol-phosphate dehydratase (EC 4.2.1.19), encoded by CLOINNGCF_039521305_15870. Rhea 11040, 11041; KEGG R03457; MetaNetX MNXR100813.
- L-Glutamate + 3-(Imidazol-4-yl)-2-oxopropyl phosphate => 2-Oxoglutarate + L-Histidinol phosphate in the cytosol. Histidinol-phosphate transaminase (EC 2.6.1.9), encoded by CLOINNGCF_039521305_15875. Rhea 23744, 23745; KEGG R03243; MetaNetX MNXR95852.
- H2O + L-Histidinol phosphate => L-Histidinol + Phosphate in the cytosol. Histidinol-phosphatase (EC 3.1.3.15), encoded by CLOINNGCF_039521305_13015 or CLOINNGCF_039521305_15870 or CLOINNGCF_039521305_18005 or CLOINNGCF_039521305_21470. Rhea 14465, 14466; KEGG R03013; MetaNetX MNXR100642.
- H2O + L-Histidinol + 2 NAD+ => 3 H+ + L-Histidine + 2 NADH in the cytosol. Histidinol dehydrogenase (EC 1.1.1.23), encoded by CLOINNGCF_039521305_15880. Rhea 20641, 20642; KEGG R01158; MetaNetX MNXR100587.